fwgem Ectocarpus sp6 SP: sciadonate biosynthesis
Organism: Ectocarpus
4 reactions and 14 genes.

reaction | equation | compartment | EC | gene rule | PMID
RXN-16094 | malonyl-CoA + linoleoyl-CoA + H+ → (11Z,14Z)-3-oxoicosadienoyl-CoA + CO2 + CoA | cytosol | - | (Ecto_sp6_S_contig7_16107_1) or (Ecto_sp6_S_contig46_12608_1) or (Ecto_sp6_S_contig8_16982_1) or (Ecto_sp6_S_contig125_2408_1) or (Ecto_sp6_S_contig160_4620_1) or (Ecto_sp6_S_contig302_9310_1 and Ecto_sp6_S_contig64_15270_1) or (Ecto_sp6_S_contig302_9310_1) or (Ecto_sp6_S_contig46_12609_1) or (Ecto_sp6_S_contig64_15270_1) | -
RXN-16095 | (11Z,14Z)-3-oxoicosadienoyl-CoA + NADPH + H+ → (3R,11Z,14Z)-3-hydroxyicosadienoyl-CoA + NADP+ | cytosol | - | Ecto_sp6_S_contig12_2148_1 | -
RXN-16096 | (3R,11Z,14Z)-3-hydroxyicosadienoyl-CoA → (2E,11Z,14Z)-icosatrienoyl-CoA + H2O | cytosol | - | (Ecto_sp6_S_contig59_14518_1) or (Ecto_sp6_S_contig74_16507_1) | -
RXN-16097 | (2E,11Z,14Z)-icosatrienoyl-CoA + NADPH + H+ → (11Z,14Z)-icosadienoyl-CoA + NADP+ | cytosol | - | (Ecto_sp6_S_contig75_16644_1) or (Ecto_sp6_S_contig35_10466_1) or (Ecto_sp6_S_contig16_4543_1) | -

Genes: Ecto_sp6_S_contig7_16107_1, Ecto_sp6_S_contig46_12608_1, Ecto_sp6_S_contig8_16982_1, Ecto_sp6_S_contig125_2408_1, Ecto_sp6_S_contig160_4620_1, Ecto_sp6_S_contig302_9310_1, Ecto_sp6_S_contig64_15270_1, Ecto_sp6_S_contig46_12609_1, Ecto_sp6_S_contig12_2148_1, Ecto_sp6_S_contig59_14518_1, Ecto_sp6_S_contig74_16507_1, Ecto_sp6_S_contig75_16644_1, Ecto_sp6_S_contig35_10466_1, Ecto_sp6_S_contig16_4543_1